Bacillus methanolicus MGA3 (MSB4MCF/Microbial-Cell-Factories): Glutamate metabolism
Organism: Bacillus methanolicus MGA3
4 reactions and 6 genes.
The model file names no subsystems; reactions are grouped by the subsystem or pathway that their identifiers have in BiGG, VMH, KEGG or MetaCyc, so a group may be only a fragment of its pathway.

1. glutamine synthetase, EC 6.3.1.2
   ATP + L-Glutamate + Ammonium => ADP + L-Glutamine + H+ + Phosphate  (cytosol)
   Genes: BMMGA3_RS06415

2. glutaminase, EC 1.4.1.13, 1.4.7.1, 3.5.1.2, 3.5.1.38, 4.3.3.6, 6.3.4.2, 6.3.5.2, 6.3.5.4, 6.3.5.5
   L-Glutamine + H2O => L-Glutamate + Ammonium  (cytosol)
   Genes: BMMGA3_RS07860

3. Glutamate dehydrogenase  NAD, EC 1.4.1.2, 1.4.1.3, 1.4.1.4
   L-Glutamate + H2O + NAD+ => 2-Oxoglutarate + H+ + NADH + Ammonium  (cytosol)
   Genes: BMMGA3_RS10455

4. glutamate synthase (NADPH), EC 1.4.1.13
   2-Oxoglutarate + L-Glutamine + H+ + NADPH => 2 L-Glutamate + NADP+  (cytosol)
   Genes: (BMMGA3_RS01935 and BMMGA3_RS01930) or BMMGA3_RS03390

Genes: BMMGA3_RS06415, BMMGA3_RS07860, BMMGA3_RS01935, BMMGA3_RS01930, BMMGA3_RS03390, BMMGA3_RS10455